Terpenoid backbone biosynthesis in Spirosoma linguale
Subsystem of 108.0 (lanl/friendlyNets), a genome-scale metabolic model of Spirosoma linguale. It holds 12 reactions and 6 genes.
The model file names no subsystems; reactions are grouped by the subsystem or pathway that their identifiers have in BiGG, VMH, KEGG or MetaCyc, so a group may be only a fragment of its pathway.

- 2-C-methyl-D-erythritol4-phosphate + NADP <-> NADPH + H+ + 1-deoxy-D-xylulose5-phosphate in the cytosol. 1-Deoxy-D-xylulose-5-phosphate isomeroreductase (EC 1.1.1.267), encoded by ADB41883.1.
- CTP + 2-C-methyl-D-erythritol4-phosphate -> PPi + 4--cytidine5-diphospho-2-C-methyl-D-erythritol in the cytosol. CTP: 2-C-Methyl-D-erythritol 4-phosphate cytidylyltransferase (EC 2.7.7.60), encoded by ADB37225.1.
- 4--cytidine5-diphospho-2-C-methyl-D-erythritol + ATP -> ADP + H+ + 2-phospho-4--cytidine5-diphospho-2-C-methyl-D-erythritol in the cytosol. ATP:4-(Cytidine 5'-diphospho)-2-C-methyl-D-erythritol 2-phosphotransferase (EC 2.7.1.148), encoded by ADB40922.1.
- 2-phospho-4--cytidine5-diphospho-2-C-methyl-D-erythritol <-> 2-C-methyl-D-erythritol2-4-cyclodiphosphate + CMP in the cytosol. 2-Phospho-4-(cytidine 5'-diphospho)-2-C-methyl-D-erythritol CMP-lyase (cyclizing) (EC 4.6.1.12), encoded by ADB36089.1.
- 2 H+ + 2-C-methyl-D-erythritol2-4-cyclodiphosphate + 2 Reducedferredoxin -> H2O + 1-Hydroxy-2-methyl-2-butenyl 4-diphosphate + 2 Oxidizedferredoxin in the cytosol. (E)-4-hydroxy-3-methylbut-2-en-1-yl-diphosphate:oxidized ferredoxinoxidoreductase (hydrating) (EC 1.17.7.1), no gene assigned.
- 1-Hydroxy-2-methyl-2-butenyl 4-diphosphate + NADH + H+ -> DMAPP + H2O + NAD in the cytosol. 1-hydroxy-2-methyl-2-(E)-butenyl 4-diphosphate reductase (dmpp) (EC 1.17.1.2), encoded by ADB41313.1.
- Isopentenyldiphosphate + DMAPP -> Geranyldiphosphate + PPi + H+ in the cytosol. Dimethylallyl-diphosphate:isopentenyl-diphosphate (EC 2.5.1.1), no gene assigned.
- Isopentenyldiphosphate + Geranyldiphosphate -> PPi + H+ + Farnesyldiphosphate in the cytosol. Geranyl-diphosphate:isopentenyl-diphosphate geranyltrans-transferase (EC 2.5.1.10), no gene assigned.
- Isopentenyldiphosphate + Farnesyldiphosphate -> Geranylgeranyl diphosphate + PPi + H+ in the cytosol. trans,trans-Farnesyl-diphosphate:isopentenyl-diphosphate farnesyltranstransferase (EC 2.5.1.29), encoded by ADB41709.1.
- 4 Isopentenyldiphosphate + Farnesyldiphosphate -> 4 PPi + 4 H+ + all-trans-Heptaprenyl diphosphate in the cytosol. (2E,6E)-farnesyl-diphosphate:isopentenyl-diphosphate farnesyltranstransferase (adding 4 isopentenyl units) (EC 2.5.1.30), no gene assigned.
- NADPH + H+ + 1-Hydroxy-2-methyl-2-butenyl 4-diphosphate -> H2O + NADP + Isopentenyldiphosphate in the cytosol. isopentenyl-diphosphate:NAD(P)+ oxidoreductase (EC 1.17.1.2), encoded by ADB41313.1.
- 7 Isopentenyldiphosphate + trans,trans,cis-Geranylgeranyl diphosphate -> 7 PPi + 7 H+ + Bactoprenyl diphosphate in the cytosol. (2E,6E)-farnesyl-diphosphate:isopentenyl-diphosphate cistransferase (adding 8 isopentenyl units) (EC 2.5.1.31), no gene assigned.

Genes: ADB41709.1, ADB41883.1, ADB36089.1, ADB40922.1, ADB41313.1, ADB37225.1